2-oxoisovalerate decarboxylation to isobutanoyl-CoA in an organism or community that the file does not name
Subsystem of GCA_013009555.1 (dienerlab/2026_strain_course), a genome-scale metabolic model of an organism or community that the file does not name. It holds 12 reactions and 4 genes.

1. pyruvate:NAD+ 2-oxidoreductase (CoA-acetylating), EC 1.8.1.4
   Pyruvate + NAD + CoA => CO2 + NADH + Acetyl-CoA  (cytosol)
   Genes: CP046176_1_4496 or CP046176_1_779 or CP046176_1_781

2. glycine synthase, EC 1.4.4.2
   NAD + Glycine + Tetrahydrofolate => CO2 + NADH + NH3 + 5-10-Methylenetetrahydrofolate  (cytosol)
   Genes: CP046176_1_1873

3. Dihydrolipoamide:NAD+ oxidoreductase, EC 1.8.1.4
   NAD + Dihydrolipoamide <=> H+ + NADH + Lipoamide  (cytosol)
   Genes: CP046176_1_4496 or CP046176_1_779

4. 2-oxoadipate dehydrogenase complex, EC 1.8.1.4
   H+ + NAD + CoA + 2-Oxoadipate => CO2 + NADH + Glutaryl-CoA  (cytosol)
   Genes: CP046176_1_4496 or CP046176_1_779 or CP046176_1_781

5. 2-methylpropanoyl-CoA:enzyme N6-(dihydrolipoyl)lysine S-(2-methylpropanoyl)transferase, EC 2.3.1.168
   Isobutyryl-CoA + Dihydrolipoamide <=> CoA + S-(2-Methylpropionyl)-dihydrolipoamide  (cytosol)
   Genes: CP046176_1_781

6. branched chain alpha-keto acid dehydrogenase E2 subunit (din3), EC 2.3.1.168
   Dihydrolipoamide + 2-Methylbutyryl-CoA <=> CoA + S-(2-Methylbutanoyl)-dihydrolipoamide  (cytosol)
   Genes: CP046176_1_781

7. branched chain alpha-keto acid dehydrogenase E2 subunit (din3), EC 2.3.1.168
   Isovaleryl-CoA + Dihydrolipoamide <=> CoA + S-(3-Methylbutanoyl)-dihydrolipoamide  (cytosol)
   Genes: CP046176_1_781

8. (S)-2-methylbutanoyl-CoA:enzyme N6-(dihydrolipoyl)lysine S-(2-methylbutanoyl)transferase, EC 2.3.1.168
   Dihydrolipoamide + 2-Methylbutyryl-CoA <=> CoA + S-(2-Methylbutanoyl)-dihydrolipoamide-E  (cytosol)
   Genes: CP046176_1_781

9. dihydrolipoylprotein:NAD+ oxidoreductase, EC 1.8.1.4
   NAD + Dihydrolipolprotein <=> H+ + NADH + Lipoylprotein  (cytosol)
   Genes: CP046176_1_4496 or CP046176_1_779

10. 3-methylbutanoyl-CoA:enzyme N6-(dihydrolipoyl)lysine S-(3-methylbutanoyl)transferase, EC 2.3.1.168
   Isovaleryl-CoA + Dihydrolipoamide <=> CoA + S-(3-Methylbutanoyl)-dihydrolipoamide-E  (cytosol)
   Genes: CP046176_1_781

11. 2-Oxoglutarate dehydrogenase complex, EC 1.8.1.4
   NAD + 2-Oxoglutarate + CoA => CO2 + NADH + Succinyl-CoA  (cytosol)
   Genes: CP046176_1_4496 or CP046176_1_779 or CP046176_1_781

12. enzyme N6-(dihydrolipoyl)lysine:NAD+ oxidoreductase, EC 1.8.1.4
   NAD + Dihydrolipoamide-E <=> H+ + NADH + Enzyme N6-(lipoyl)lysine  (cytosol)
   Genes: CP046176_1_4496 or CP046176_1_779